A KEGG organism pathway
Organism: Xanthomonas cucurbitae (Prokaryotes > Bacteria > other Gammaproteobacteria > Xanthomonas)
Derived from the reference map by orthology, which does not show that the pathway is active here.
Only part of this genome's gene assignments is listed here. (part 2 of 2)

Reaction sequence 13 (genes listed for only part of it):
(2) 4-Hydroxybenzoate + all-trans-Polyprenyl diphosphate => 4-Hydroxy-3-polyprenylbenzoate. all-trans-Polyprenyl diphosphate + 4-Hydroxybenzoate <=> 4-Hydroxy-3-polyprenylbenzoate + Diphosphate (R05000, EC 2.5.1.39). Catalysed by 4-hydroxybenzoate polyprenyltransferase: EBN15_01935.
(3) 4-Hydroxy-3-polyprenylbenzoate => 2-Polyprenylphenol. Reaction R04985.
(4) 2-Polyprenylphenol => 2-Polyprenyl-6-hydroxyphenol. Reaction R08768.
(5) 2-Polyprenyl-6-hydroxyphenol => 2-Polyprenyl-6-methoxyphenol. 2-Polyprenyl-6-hydroxyphenol + S-Adenosyl-L-methionine <=> 2-Polyprenyl-6-methoxyphenol + S-Adenosyl-L-homocysteine (R08769, EC 2.1.1.222). Catalysed by 2-polyprenyl-6-hydroxyphenyl methylase / 3-demethylubiquinone-9 3-methyltransferase: ubiG (EBN15_10485).
(6) 2-Polyprenyl-6-methoxyphenol => 2-Methoxy-6-all-trans-polyprenyl-1,4-benzoquinol. 2-Polyprenyl-6-methoxyphenol + Oxygen <=> 2-Methoxy-6-all-trans-polyprenyl-1,4-benzoquinol + H2O (R12658, EC 1.14.13.-). Catalysed by 2-octaprenyl-6-methoxyphenol hydroxylase: EBN15_03355.
(7) 2-Methoxy-6-all-trans-polyprenyl-1,4-benzoquinol => 5-Methoxy-2-methyl-3-(all-trans-polyprenyl)benzene-1,4-diol. S-Adenosyl-L-methionine + 2-Methoxy-6-all-trans-polyprenyl-1,4-benzoquinol <=> S-Adenosyl-L-homocysteine + 5-Methoxy-2-methyl-3-(all-trans-polyprenyl)benzene-1,4-diol (R09737, EC 2.1.1.201). Catalysed by demethylmenaquinone methyltransferase / 2-methoxy-6-polyprenyl-1,4-benzoquinol methylase: ubiE (EBN15_16200).
(8) 5-Methoxy-2-methyl-3-(all-trans-polyprenyl)benzene-1,4-diol => 3-Demethylubiquinol. 5-Methoxy-2-methyl-3-(all-trans-polyprenyl)benzene-1,4-diol + Reduced acceptor + Oxygen <=> 3-Demethylubiquinol + Acceptor + H2O (R12067, EC 1.14.99.60). Catalysed by 3-demethoxyubiquinol 3-hydroxylase: EBN15_03360; 3-demethoxyubiquinol 3-hydroxylase: coq7 (EBN15_16830).
(9) 3-Demethylubiquinol => Ubiquinol. S-Adenosyl-L-methionine + 3-Demethylubiquinol <=> S-Adenosyl-L-homocysteine + Ubiquinol (R12657, EC 2.1.1.64). Catalysed by 2-polyprenyl-6-hydroxyphenyl methylase / 3-demethylubiquinone-9 3-methyltransferase: ubiG.

Reaction sequence 14 (genes listed for only part of it):
(1) L-Tryptophan => L-Formylkynurenine. L-Tryptophan + Oxygen <=> L-Formylkynurenine (R00678, EC 1.13.11.11). Catalysed by tryptophan 2,3-dioxygenase: EBN15_02105.
(2) L-Formylkynurenine => L-Kynurenine. Reaction R01959.
(3) L-Kynurenine => 3-Hydroxy-L-kynurenine. L-Kynurenine + Oxygen + NADPH + H+ <=> 3-Hydroxy-L-kynurenine + NADP+ + H2O (R01960, EC 1.14.13.9). Catalysed by kynurenine 3-monooxygenase: EBN15_06800.
(4) 3-Hydroxy-L-kynurenine => 3-Hydroxyanthranilate. 3-Hydroxy-L-kynurenine + H2O <=> 3-Hydroxyanthranilate + L-Alanine (R02668, EC 3.7.1.3). Catalysed by kynureninase: kynU (EBN15_06805).
(5) 3-Hydroxyanthranilate => 2-Amino-3-carboxymuconate semialdehyde. 3-Hydroxyanthranilate + Oxygen <=> 2-Amino-3-carboxymuconate semialdehyde (R02665, EC 1.13.11.6). Catalysed by 3-hydroxyanthranilate 3,4-dioxygenase: EBN15_06815.
(6) 2-Amino-3-carboxymuconate semialdehyde => Quinolinate. Quinolinate + H2O <=> 2-Amino-3-carboxymuconate semialdehyde (R04293). Non-enzymatic.
(7) Quinolinate => Nicotinate D-ribonucleotide. Nicotinate D-ribonucleotide + Diphosphate + CO2 <=> Quinolinate + 5-Phospho-alpha-D-ribose 1-diphosphate (R03348, EC 2.4.2.19). Catalysed by nicotinate-nucleotide pyrophosphorylase (carboxylating): nadC (EBN15_08735).
(8) Nicotinate D-ribonucleotide => Deamino-NAD+. ATP + Nicotinate D-ribonucleotide <=> Diphosphate + Deamino-NAD+ (R03005, EC 2.7.7.18). Catalysed by nicotinate-nucleotide adenylyltransferase: EBN15_11940.
(9) Deamino-NAD+ => NAD+. ATP + Deamino-NAD+ + L-Glutamine + H2O <=> AMP + Diphosphate + NAD+ + L-Glutamate (R00257, EC 6.3.5.1). Catalysed by NAD+ synthase (glutamine-hydrolysing): EBN15_14165.

Reaction sequence 15 (genes listed for only part of it):
(1) Sulfur-carrier protein => Adenylyl-[sulfur-carrier protein]. Reaction R07459.
(2) Adenylyl-[sulfur-carrier protein] => Thiocarboxy-[sulfur-carrier protein]. Reaction R07461.
(3) New starting compound: L-Tyrosine => Iminoglycine. Reaction R10246.
(4) 1-Deoxy-D-xylulose 5-phosphate + Iminoglycine + Thiocarboxy-[sulfur-carrier protein] => 2-[(2R,5Z)-2-Carboxy-4-methylthiazol-5(2H)-ylidene]ethyl phosphate. 1-Deoxy-D-xylulose 5-phosphate + Iminoglycine + Thiocarboxy-[sulfur-carrier protein] <=> 2-[(2R,5Z)-2-Carboxy-4-methylthiazol-5(2H)-ylidene]ethyl phosphate + Sulfur-carrier protein + 2 H2O (R10247, EC 2.8.1.10). Catalysed by thiazole synthase: EBN15_14610.
(5) 2-[(2R,5Z)-2-Carboxy-4-methylthiazol-5(2H)-ylidene]ethyl phosphate => 2-(2-Carboxy-4-methylthiazol-5-yl)ethyl phosphate. Reaction R09977.
(6) New starting compound: Aminoimidazole ribotide => 4-Amino-2-methyl-5-(phosphooxymethyl)pyrimidine. Aminoimidazole ribotide + S-Adenosyl-L-methionine <=> 4-Amino-2-methyl-5-(phosphooxymethyl)pyrimidine + 5'-Deoxyadenosine + L-Methionine + Formate + CO (R03472, EC 4.1.99.17). Catalysed by phosphomethylpyrimidine synthase: thiC (EBN15_15410).
(7) 4-Amino-2-methyl-5-(phosphooxymethyl)pyrimidine => 4-Amino-5-hydroxymethyl-2-methylpyrimidine diphosphate. ATP + 4-Amino-2-methyl-5-(phosphooxymethyl)pyrimidine <=> ADP + 4-Amino-5-hydroxymethyl-2-methylpyrimidine diphosphate (R04509, EC 2.7.4.7). Catalysed by hydroxymethylpyrimidine/phosphomethylpyrimidine kinase: thiD (EBN15_07540).
(8) 4-Amino-5-hydroxymethyl-2-methylpyrimidine diphosphate + 2-(2-Carboxy-4-methylthiazol-5-yl)ethyl phosphate => Thiamin monophosphate. 4-Amino-5-hydroxymethyl-2-methylpyrimidine diphosphate + 2-(2-Carboxy-4-methylthiazol-5-yl)ethyl phosphate <=> Thiamin monophosphate + Diphosphate + CO2 (R10712, EC 2.5.1.3). Catalysed by thiamine-phosphate pyrophosphorylase: EBN15_15260.
(9) Thiamin monophosphate => Thiamin diphosphate. ATP + Thiamin monophosphate <=> ADP + Thiamin diphosphate (R00617, EC 2.7.4.16). Catalysed by thiamine-monophosphate kinase: thiL (EBN15_02845).

Reaction sequence 16 (genes listed for only part of it):
(1) D-Erythrose 4-phosphate <=> 4-Phospho-D-erythronate. Reaction R01825.
(2) 4-Phospho-D-erythronate <=> 2-Oxo-3-hydroxy-4-phosphobutanoate. Reaction R04210.
(3) 2-Oxo-3-hydroxy-4-phosphobutanoate <=> O-Phospho-4-hydroxy-L-threonine. O-Phospho-4-hydroxy-L-threonine + 2-Oxoglutarate <=> 2-Oxo-3-hydroxy-4-phosphobutanoate + L-Glutamate (R05085, EC 2.6.1.52). Catalysed by phosphoserine aminotransferase: serC (EBN15_07000).
(4) O-Phospho-4-hydroxy-L-threonine => 2-Amino-3-oxo-4-phosphonooxybutyrate. O-Phospho-4-hydroxy-L-threonine + NAD+ <=> 2-Amino-3-oxo-4-phosphonooxybutyrate + NADH + H+ (R05681, EC 1.1.1.262). Catalysed by 4-hydroxythreonine-4-phosphate dehydrogenase: pdxA (EBN15_03325).
(5) 2-Amino-3-oxo-4-phosphonooxybutyrate => 3-Amino-2-oxopropyl phosphate. 2-Amino-3-oxo-4-phosphonooxybutyrate <=> 3-Amino-2-oxopropyl phosphate + CO2 (R07406, EC 1.1.1.262). Catalysed by 4-hydroxythreonine-4-phosphate dehydrogenase: pdxA.
(6) 3-Amino-2-oxopropyl phosphate => Pyridoxine phosphate. 3-Amino-2-oxopropyl phosphate + 1-Deoxy-D-xylulose 5-phosphate <=> Pyridoxine phosphate + Orthophosphate + 2 H2O (R05838, EC 2.6.99.2). Catalysed by pyridoxine 5-phosphate synthase: EBN15_00065.
(7) Pyridoxine phosphate => Pyridoxal phosphate. Pyridoxine phosphate + Oxygen <=> Hydrogen peroxide + Pyridoxal phosphate (R00278, EC 1.4.3.5). Catalysed by pyridoxamine 5'-phosphate oxidase: pdxH (EBN15_13065).

Reaction sequence 17 (genes listed for only part of it):
(1) Tetrahydrofolate => 5,10-Methylenetetrahydrofolate. 5,10-Methylenetetrahydrofolate + Glycine + H2O <=> Tetrahydrofolate + L-Serine (R00945, EC 2.1.2.1). Catalysed by glycine hydroxymethyltransferase: EBN15_02800.
(2) 5,10-Methylenetetrahydrofolate <=> 5,10-Methenyltetrahydrofolate. 5,10-Methylenetetrahydrofolate + NADP+ <=> 5,10-Methenyltetrahydrofolate + NADPH (R01220, EC 1.5.1.5). Catalysed by methylenetetrahydrofolate dehydrogenase (NADP+) / methenyltetrahydrofolate cyclohydrolase: folD (EBN15_10895).
(3) 5,10-Methenyltetrahydrofolate <=> 10-Formyltetrahydrofolate. 5,10-Methenyltetrahydrofolate + H2O <=> 10-Formyltetrahydrofolate + H+ (R01655, EC 3.5.4.9). Catalysed by methylenetetrahydrofolate dehydrogenase (NADP+) / methenyltetrahydrofolate cyclohydrolase: folD.
(4) 10-Formyltetrahydrofolate => Tetrahydrofolate. Reaction R00943.

Reaction sequence 18 (genes listed for only part of it):
(1) L-Valine <=> 3-Methyl-2-oxobutanoic acid. L-Valine + 2-Oxoglutarate <=> 3-Methyl-2-oxobutanoic acid + L-Glutamate (R01214, EC 2.6.1.42). Catalysed by branched-chain amino acid aminotransferase: EBN15_03565.
(2) 3-Methyl-2-oxobutanoic acid => 2-Dehydropantoate. Reaction R01226.
(3) 2-Dehydropantoate => (R)-Pantoate. (R)-Pantoate + NADP+ <=> 2-Dehydropantoate + NADPH + H+ (R02472, EC 1.1.1.169). Catalysed by 2-dehydropantoate 2-reductase: panE (EBN15_18930).
(4) New starting compound: L-Aspartate => beta-Alanine. L-Aspartate <=> beta-Alanine + CO2 (R00489, EC 4.1.1.11). Catalysed by aspartate 1-decarboxylase: EBN15_10125.
(5) (R)-Pantoate + beta-Alanine => Pantothenate. Reaction R02473.

Further reactions:
  1,4-Dihydroxy-2-naphthoyl-CoA => 1,4-Dihydroxy-2-naphthoate. 1,4-Dihydroxy-2-naphthoyl-CoA + H2O <=> 1,4-Dihydroxy-2-naphthoate + CoA (R07262, EC 3.1.2.28). Catalysed by 1,4-dihydroxy-2-naphthoyl-CoA hydrolase: EBN15_19270.
  Demethylmenaquinol => Menaquinol. Demethylmenaquinol + S-Adenosyl-L-methionine <=> Menaquinol + S-Adenosyl-L-homocysteine (R09736, EC 2.1.1.163). Catalysed by demethylmenaquinone methyltransferase / 2-methoxy-6-polyprenyl-1,4-benzoquinol methylase: ubiE.
  Cob(II)yrinate a,c diamide => Adenosyl cobyrinate a,c diamide. 2 ATP + 2 Cob(II)yrinate a,c diamide + [Reduced NADPH---hemoprotein reductase] <=> 2 Triphosphate + 2 Adenosyl cobyrinate a,c diamide + [Oxidized NADPH---hemoprotein reductase] (R12184, EC 2.5.1.17). Catalysed by cob(I)alamin adenosyltransferase: EBN15_03345.
  Adenosyl cobinamide => Adenosyl cobinamide phosphate. Adenosyl cobinamide + ATP <=> Adenosyl cobinamide phosphate + ADP (R05221, EC 2.7.1.156). Catalysed by adenosylcobinamide kinase / adenosylcobinamide-phosphate guanylyltransferase: EBN15_14030.
  Adenosyl cobinamide => Adenosyl cobinamide phosphate. Adenosyl cobinamide + GTP <=> Adenosyl cobinamide phosphate + GDP (R06558, EC 2.7.1.156). Catalysed by adenosylcobinamide kinase / adenosylcobinamide-phosphate guanylyltransferase: EBN15_14030.
  Adenosyl cobinamide phosphate => Adenosine-GDP-cobinamide. Adenosyl cobinamide phosphate + GTP <=> Adenosine-GDP-cobinamide + Diphosphate (R05222, EC 2.7.7.62). Catalysed by adenosylcobinamide kinase / adenosylcobinamide-phosphate guanylyltransferase: EBN15_14030.
  Coproporphyrin III => Fe-coproporphyrin III. Fe-coproporphyrin III + 2 H+ <=> Coproporphyrin III + Fe2+ (R11329, EC 4.99.1.9). Catalysed by protoporphyrin/coproporphyrin ferrochelatase: EBN15_19565.
  D-Glucose 1-phosphate => UDP-glucose. UTP + D-Glucose 1-phosphate <=> Diphosphate + UDP-glucose (R00289, EC 2.7.7.9). Catalysed by UTP--glucose-1-phosphate uridylyltransferase: galU (EBN15_10880).
  UDP-glucose => UDP-glucuronate. UDP-glucose + H2O + 2 NAD+ <=> UDP-glucuronate + 2 NADH + 2 H+ (R00286, EC 1.1.1.22). Catalysed by UDPglucose 6-dehydrogenase: EBN15_06550.
  L-Gulonate => L-Gulono-1,4-lactone. L-Gulono-1,4-lactone + H2O <=> L-Gulonate (R02933, EC 3.1.1.17). Catalysed by gluconolactonase: EBN15_19725.
  Thiamin monophosphate => Thiamine. Thiamin monophosphate + H2O <=> Thiamine + Orthophosphate (R02135, EC 3.1.3.1). Catalysed by alkaline phosphatase: EBN15_11840.
  L-Glutamine => Carbamoyl phosphate. 2 ATP + L-Glutamine + HCO3- + H2O <=> 2 ADP + Orthophosphate + L-Glutamate + Carbamoyl phosphate (R00575, EC 6.3.5.5). Catalysed by carbamoyl-phosphate synthase large subunit: EBN15_07965; carbamoyl-phosphate synthase small subunit: EBN15_07950.
  Carbamoyl phosphate => N-Carbamoyl-L-aspartate. Carbamoyl phosphate + L-Aspartate <=> Orthophosphate + N-Carbamoyl-L-aspartate (R01397, EC 2.1.3.2). Catalysed by aspartate carbamoyltransferase catalytic subunit: EBN15_12555.
  N-Carbamoyl-L-aspartate => (S)-Dihydroorotate. (S)-Dihydroorotate + H2O <=> N-Carbamoyl-L-aspartate (R01993, EC 3.5.2.3). Catalysed by dihydroorotase: EBN15_10515.
  Orotate + 5-Phospho-alpha-D-ribose 1-diphosphate => Orotidine 5'-phosphate. Orotidine 5'-phosphate + Diphosphate <=> Orotate + 5-Phospho-alpha-D-ribose 1-diphosphate (R01870, EC 2.4.2.10). Catalysed by orotate phosphoribosyltransferase: EBN15_18320.
  Orotidine 5'-phosphate => UMP. Orotidine 5'-phosphate <=> UMP + CO2 (R00965, EC 4.1.1.23). Catalysed by orotidine-5'-phosphate decarboxylase: EBN15_19820.
  8-Amino-7-(carboxyamino)nonanoate => Dethiobiotin. 8-Amino-7-(carboxyamino)nonanoate + ATP <=> Dethiobiotin + ADP + Orthophosphate (R12934, EC 6.3.3.3). Catalysed by dethiobiotin synthetase: bioD.
  Phylloquinone => Phylloquinol. Phylloquinone + NADH + H+ <=> Phylloquinol + NAD+ (R03816, EC 1.6.5.2). Catalysed by NAD(P)H dehydrogenase (quinone): EBN15_03600, EBN15_17575; NAD(P)H dehydrogenase (quinone): EBN15_01640.
  Heme => Heme O. Heme + H2O + trans,trans-Farnesyl diphosphate <=> Heme O + Diphosphate (R07411, EC 2.5.1.141). Catalysed by heme o synthase: EBN15_18185.
  Heme O => Heme A. Heme O + H2O + 2 Acceptor <=> Heme A + 2 Reduced acceptor (R07412, EC 1.17.99.9). Catalysed by heme a synthase: EBN15_18190.
  GTP => 7,8-Dihydroneopterin 3'-triphosphate. GTP + H2O <=> 7,8-Dihydroneopterin 3'-triphosphate + Formate (R00424, EC 3.5.4.16). Catalysed by GTP cyclohydrolase IA: folE; GTP cyclohydrolase IB: EBN15_10095.
  7,8-Dihydroneopterin 3'-triphosphate => 6-Pyruvoyltetrahydropterin. 7,8-Dihydroneopterin 3'-triphosphate <=> 6-Pyruvoyltetrahydropterin + Triphosphate (R04286, EC 4.2.3.12). Catalysed by 6-pyruvoyltetrahydropterin/6-carboxytetrahydropterin synthase: queD (EBN15_02320).
  4-Methyl-5-(2-phosphooxyethyl)thiazole + 4-Amino-5-hydroxymethyl-2-methylpyrimidine diphosphate => Thiamin monophosphate. 4-Amino-5-hydroxymethyl-2-methylpyrimidine diphosphate + 4-Methyl-5-(2-phosphooxyethyl)thiazole <=> Diphosphate + Thiamin monophosphate (R03223, EC 2.5.1.3). Catalysed by thiamine-phosphate pyrophosphorylase: EBN15_15260.
  Menaquinone => Menaquinol. Menaquinone + H+ + NADH <=> Menaquinol + NAD+ (R02964, EC 1.6.5.2). Catalysed by NAD(P)H dehydrogenase (quinone): EBN15_03600, EBN15_17575; NAD(P)H dehydrogenase (quinone): EBN15_01640.
  NAD+ => NADP+. ATP + NAD+ <=> ADP + NADP+ (R00104, EC 2.7.1.23). Catalysed by NAD+ kinase: EBN15_06775.
  Dihydrofolate <=> Folate. Dihydrofolate + NAD+ <=> Folate + NADH + H+ (R02235, EC 1.5.1.3). Catalysed by dihydrofolate reductase: EBN15_03265.
  Folate => Tetrahydrofolate. Tetrahydrofolate + 2 NAD+ <=> Folate + 2 NADH + 2 H+ (R00937, EC 1.5.1.3). Catalysed by dihydrofolate reductase: EBN15_03265.
  Tetrahydrofolate <=> THF-L-glutamate. ATP + Tetrahydrofolate + L-Glutamate <=> ADP + Orthophosphate + THF-L-glutamate (R00942, EC 6.3.2.17). Catalysed by dihydrofolate synthase / folylpolyglutamate synthase: EBN15_04050.
  Folate => Tetrahydrofolate. Tetrahydrofolate + 2 NADP+ <=> Folate + 2 NADPH + 2 H+ (R00940, EC 1.5.1.3). Catalysed by dihydrofolate reductase: EBN15_03265.
  Dihydrofolate <=> Folate. Dihydrofolate + NADP+ <=> Folate + NADPH + H+ (R02236, EC 1.5.1.3). Catalysed by dihydrofolate reductase: EBN15_03265.
  UDP-glucuronate <=> UDP-D-galacturonate (R01385, EC 5.1.3.6). Catalysed by UDP-glucuronate 4-epimerase: EBN15_18350.
  4-Amino-5-hydroxymethyl-2-methylpyrimidine => 4-Amino-2-methyl-5-(phosphooxymethyl)pyrimidine. ATP + 4-Amino-5-hydroxymethyl-2-methylpyrimidine <=> ADP + 4-Amino-2-methyl-5-(phosphooxymethyl)pyrimidine (R03471, EC 2.7.1.49). Catalysed by hydroxymethylpyrimidine/phosphomethylpyrimidine kinase: thiD.
  Enzyme N6-(dihydrolipoyl)lysine <=> Enzyme N6-(lipoyl)lysine. Enzyme N6-(dihydrolipoyl)lysine + NAD+ <=> Enzyme N6-(lipoyl)lysine + NADH + H+ (R07618, EC 1.8.1.4). Catalysed by dihydrolipoyl dehydrogenase: lpdA (EBN15_06455), lpdA (EBN15_17340).
  Pyridoxal <=> Pyridoxal phosphate. ATP + Pyridoxal <=> ADP + Pyridoxal phosphate (R00174, EC 2.7.1.35). Catalysed by pyridoxine kinase: EBN15_06410.
  L-Methionine => S-Adenosyl-L-methionine. Orthophosphate + Diphosphate + S-Adenosyl-L-methionine <=> ATP + L-Methionine + H2O (R00177, EC 2.5.1.6). Catalysed by S-adenosylmethionine synthetase: EBN15_03115.
  Nicotinate => Nicotinate D-ribonucleotide. Nicotinate D-ribonucleotide + Diphosphate + ADP + Orthophosphate <=> Nicotinate + 5-Phospho-alpha-D-ribose 1-diphosphate + ATP + H2O + H+ (R01724, EC 6.3.4.21). Catalysed by nicotinate phosphoribosyltransferase: pncB (EBN15_02740).
  Cob(I)alamin => Cobamide coenzyme. ATP + Cob(I)alamin <=> Triphosphate + Cobamide coenzyme (R01492, EC 2.5.1.17). Catalysed by cob(I)alamin adenosyltransferase: EBN15_03345.
  Biopterin => Tetrahydrobiopterin. Tetrahydrobiopterin + 2 NADP+ <=> Biopterin + 2 NADPH + 2 H+ (R01812, EC 1.5.1.33). Catalysed by pteridine reductase: EBN15_15960.
  Pyridoxine <=> Pyridoxine phosphate. ATP + Pyridoxine <=> ADP + Pyridoxine phosphate (R01909, EC 2.7.1.35). Catalysed by pyridoxine kinase: EBN15_06410.
  3-(4-Hydroxyphenyl)pyruvate => Homogentisate. 3-(4-Hydroxyphenyl)pyruvate + Oxygen <=> Homogentisate + CO2 (R02521, EC 1.13.11.27). Catalysed by 4-hydroxyphenylpyruvate dioxygenase: hppD (EBN15_02125).
  Biopterin => 7,8-Dihydrobiopterin. 7,8-Dihydrobiopterin + NADP+ <=> Biopterin + NADPH + H+ (R12644, EC 1.5.1.33). Catalysed by pteridine reductase: EBN15_15960.
  7,8-Dihydrobiopterin => Tetrahydrobiopterin. Tetrahydrobiopterin + NADP+ <=> 7,8-Dihydrobiopterin + NADPH + H+ (R11765, EC 1.5.1.3, 1.5.1.33). Catalysed by dihydrofolate reductase: EBN15_03265; pteridine reductase: EBN15_15960.
  THF-polyglutamate <=> THF-polyglutamate. ATP + THF-polyglutamate(n) + L-Glutamate <=> ADP + Orthophosphate + THF-polyglutamate(n+1) (R04241, EC 6.3.2.17). Catalysed by dihydrofolate synthase / folylpolyglutamate synthase: EBN15_04050.

The pathway described above: Biosynthesis of cofactors - Xanthomonas cucurbitae
KEGG pathway xcz01240

Modules complete in this genome:
  Riboflavin biosynthesis, plants and bacteria, GTP => riboflavin/FMN/FAD (M00125)
  Tetrahydrofolate biosynthesis, GTP => THF (M00126)
  Adenine ribonucleotide biosynthesis, IMP => ADP,ATP (M00049)
  Pyrimidine ribonucleotide biosynthesis, UMP => UDP/UTP,CDP/CTP (M00052)
  Glutathione biosynthesis, glutamate => glutathione (M00118)
  Coenzyme A biosynthesis, pantothenate => CoA (M00120)
  Heme biosynthesis, plants and bacteria, glutamate => heme (M00121)
  Biotin biosynthesis, pimeloyl-ACP/CoA => biotin (M00123)
  Siroheme biosynthesis, glutamyl-tRNA => siroheme (M00846)
  Lipoic acid biosynthesis, plants and bacteria, octanoyl-ACP => dihydrolipoyl-E2/H (M00881)
  Molybdenum cofactor biosynthesis, GTP => molybdenum cofactor (M00880)
